One subsystem of AGORA2 Bacillus cereus IS845 00, a genome-scale metabolic model of Bacillus cereus IS845 00, version 2.01: 79 reactions and 62 genes.

- dTDP-4-amino-4,6-dideoxy-D-galactose <-> dTDP-3-oxo-4,6-dideoxy-D-glucose + Ammonium in the cytosol. dTDP-4-amino-4,6-dideoxy-D-glucose ammonia-lyase(dTDP-3-oxo-4,6-dideoxy-D-glucose-forming), encoded by WP_000960297.1 or IGS_RS21735.
- CMP + 2 H+ + Plasmenylethanolamine <-> 1-Alkenyl-2-acylglycerol + CDP-ethanolamine(1-) in the cytosol. R07384, encoded by IGS_RS13175 or WP_000893058.1.
- H2O + Plasmenylethanolamine <-> 1-Alkenyl-2-acylglycerol + O-phosphonatoethanaminium(1-) in the cytosol. Plasmenylethanolamine ethanolamine phosphohydrolase, encoded by WP_000731014.1.
- N-Acetyl-beta-D-mannosaminyl-1,4-N-acetyl-D- glucosaminyldiphosphoundecaprenol + 45 CDPglycerol <-> 45 CMP + 45 H+ + Prenol-45n teichoic acid in the cytosol. CDP-glycerol polyglycerophosphate glycerophosphotransferase, no gene assigned.
- 45 D-alanine + 45 ATP + Prenol-45n teichoic acid -> 45 AMP + 45 H2O + 45 Diphosphate + Prenol-45n teichoic acid-alanine substituted in the cytosol. D-alanine-polyphosphoribitol ligase, encoded by IGS_RS23935 and IGS_RS23940 and (WP_000807310.1 or WP_001288604.1 or IGS_RS23930 or IGS_RS27770) and (IGS_RS18370 or IGS_RS23925).
- Peptidoglycan polymer (n-1 subunits) + Prenol-45n teichoic acid-alanine substituted <-> glycerol teichoic acid (n=45), linked, D-ala substituted + Undecaprenyl phosphate in the cytosol. Teichoic acid D-alanine substituted export, no gene assigned.
- UDP-N-acetyl-alpha-D-glucosamine(2-) + Undecaprenyl phosphate -> UMP + Undecaprenyl diphospho N-acetyl-glucosamine in the cytosol. UDP-N-acetylglucosamine:undecaprenylphosphate N-acetylglucosamine -1-phosphate transferase (EC 2.7.8.33), encoded by IGS_RS06405.
- H2O + 30 UDP-N-acetyl-D-galactosamine(2-) + 30 UDPglucose <-> minor teichoic acid (acetylgalactosamine glucose phosphate, n=30) + 30 UDP + 30 UMP in the cytosol. Minor teichoic acid synthesis (n=30), no gene assigned.
- UDP-N-acetylmuramoyl-L-alanyl-gamma-D-glutamyl-L-lysyl-D-alanyl-D-alanine + Undecaprenyl phosphate -> Undecaprenyl-diphospho-N-acetylmuramoyl-L-alanyl-gamma-D-glutamyl-L-lysyl-D-alanyl-D-alanine + UMP in the cytosol. phospho-N-acetylmuramoyl-pentapeptide-transferase (gamma-glutamate) (EC 2.7.8.13), encoded by WP_000893058.1 or IGS_RS13175.
- Undecaprenyl-diphospho-N-acetylmuramoyl-L-alanyl-gamma-D-glutamyl-L-lysyl-D-alanyl-D-alanine + UDP-N-acetyl-alpha-D-glucosamine(2-) -> H+ + Undecaprenyl-diphospho-N-acetylmuramoyl-(N-acetylglucosamine)-L-alanyl-gamma-D-glutamyl-L-lysyl-D-alanyl-D-alanine + UDP in the cytosol. UDP-N-acetylglucosamine-N-acetylmuramyl-(pentapeptide)pyrophosphoryl-undecaprenol N-acetylglucosamine transferase (EC 2.4.1.227), encoded by IGS_RS01630 or WP_000724749.1 or WP_001265415.1 or IGS_RS13190.
- ATP + Ammonium + Undecaprenyl-diphospho-N-acetylmuramoyl-(N-acetylglucosamine)-L-alanyl-gamma-D-glutamyl-L-lysyl-D-alanyl-D-alanine -> ADP + H+ + phosphate + Undecaprenyl-diphospho-N-acetylmuramoyl-(N-acetylglucosamine)-L-alanyl-D-isoglutaminyl-L-lysyl-D-alanyl-D-alanine in the cytosol. glutamine synthetase (uaaGgla) (EC 6.3.1.2), encoded by IGS_RS14205.
- Undecaprenyl phosphate + UDP-N-acetylmuramoyl-L-alanyl-D-glutamyl-meso-2,6-diaminopimeloyl-D-alanyl-D-alanine -> Undecaprenyl-diphospho-N-acetylmuramoyl-L-alanyl-D-glutamyl-meso-2,6-diaminopimeloyl-D-alanyl-D-alanine + UMP in the cytosol. phospho-N-acetylmuramoyl-pentapeptide-transferase (meso-2,6-diaminopimelate) (EC 2.7.8.13), encoded by IGS_RS13175 or WP_000893058.1.
- UDP-N-acetyl-alpha-D-glucosamine(2-) + Undecaprenyl-diphospho-N-acetylmuramoyl-L-alanyl-D-glutamyl-meso-2,6-diaminopimeloyl-D-alanyl-D-alanine -> H+ + Undecaprenyl-diphospho-N-acetylmuramoyl-(N-acetylglucosamine)-L-ala-D-glu-meso-2,6-diaminopimeloyl-D-ala-D-ala + UDP in the cytosol. UDP-N-acetylglucosamine-N-acetylmuramyl-(pentapeptide)pyrophosphoryl-undecaprenol N-acetylglucosamine transferase (EC 2.4.1.227), encoded by IGS_RS01630 or IGS_RS13190 or WP_001265415.1 or WP_000724749.1.
- ATP + Ammonium + Undecaprenyl-diphospho-N-acetylmuramoyl-(N-acetylglucosamine)-L-ala-D-glu-meso-2,6-diaminopimeloyl-D-ala-D-ala -> ADP + H+ + phosphate + Undecaprenyl-diphospho-N-acetylmuramoyl-(N-acetylglucosamine)-L-alanyl-D-glutaminyl-meso-2,6-diaminopimeloyl-D-alanyl-D-alanine in the cytosol. glutamine synthetase (uaagmda) (EC 6.3.1.2), encoded by IGS_RS14205.
- Peptidoglycan polymer (n-1 subunits) + H+ + Undecaprenyl-diphospho-N-acetylmuramoyl-(N-acetylglucosamine)-L-ala-D-glu-meso-2,6-diaminopimeloyl-D-ala-D-ala -> Peptidoglycan polymer (n subunits) + CO2 + Undecaprenyl diphosphate in the cytosol. Peptidoglycan subunit synthesis, encoded by IGS_RS20530 or IGS_RS07300 or IGS_RS24845 or IGS_RS24365 or IGS_RS22450.
- H2O + Undecaprenyl diphosphate -> H+ + phosphate + Undecaprenyl phosphate in the cytosol. undecaprenyl-diphosphatase (EC 3.6.1.27), encoded by WP_001104267.1 or IGS_RS24000 or IGS_RS19000 or WP_000796248.1 or WP_001104979.1 or WP_000010588.1 or IGS_RS11330.
- Peptidoglycan polymer (n-1 subunits) + Prenol-45n teichoic acid-glucose substituted <-> glycerol teichoic acid (n=45), linked, glucose substituted + Undecaprenyl phosphate in the cytosol. Teichoic acid glucose substituted export, no gene assigned.
- Peptidoglycan polymer (n-1 subunits) + Prenol-45n teichoic acid <-> glycerol teichoic acid (n=45), linked, unsubstituted + Undecaprenyl phosphate in the cytosol. Teichoic acid unsubstituted export, no gene assigned.
- Prenol-45n teichoic acid + 45 UDPglucose <-> 45 H+ + Prenol-45n teichoic acid-glucose substituted + 45 UDP in the cytosol. Polyglycerol-phosphate alpha-glucosyltransferase, encoded by IGS_RS07530.
- Ethanolamine -> Acetaldehyde + Ammonium in the cytosol. Ethanolamine ammonia-lyase (EC 4.3.1.7), encoded by WP_000625677.1 or IGS_RS09415.
- Acetyl-CoA + D-Glucosamine 1-phosphate -> N-Acetyl-D-glucosamine 1-phosphate + CoA + H+ in the cytosol. glucosamine-1-phosphate N-acetyltransferase (EC 2.3.1.157), encoded by 1053214.3.1616_5_4.peg.
- ATP + Ammonium + Undecaprenyl-diphospho-N-acetylmuramoyl-(N-acetylglucosamine)-L-alanyl-D-glutamyl-L-lysyl-D-alanyl-D-alanine -> ADP + H+ + phosphate + Undecaprenyl-diphospho-N-acetylmuramoyl-(N-acetylglucosamine)-L-alanyl-D-glutaminyl-L-lysyl-D-alanyl-D-alanine in the cytosol. glutamine synthetase (uaaAgld) (EC 6.3.1.2), encoded by IGS_RS14205.
- Glycerol 3-phosphate + fa6coa,Iso-C16:0 CoA Isohexadecanoyl-CoA <-> 1-hexadecanoyl-sn-glycerol 3-phosphate + CoA in the cytosol. Hexadecanoyl(palmitoyl)-glycerol-3-phosphate O-acyltransferase, encoded by (WP_000610862.1 or WP_000258965.1) or (IGS_RS14820 and IGS_RS13485).
- 1,2-Diisoheptadecanoyl-sn-glycerol + UDPglucose <-> H+ + Monoglucosyl-1,2 diisoheptadecanoylglycerol + UDP in the cytosol. isoheptadecanoyl-UDP-glucosyltransferase (monoglucosyl), encoded by IGS_RS10430.
- Monoglucosyl-1,2 diisoheptadecanoylglycerol + UDPglucose <-> Diglucosyl-1,2 diisoheptadecanoylglycerol + H+ + UDP in the cytosol. isoheptadecanoyl-UDP-glucosyltransferase (diglucosyl), encoded by IGS_RS10430.
- 24 CDPglycerol + Diglucosyl-1,2 diisoheptadecanoylglycerol <-> 24 CMP + 24 H+ + Isoheptadecanoyllipoteichoic acid (n=24), linked, unsubstituted in the cytosol. isoheptadecanoyl-lipoteichoic acid synthesis (n=24), linked, unsubstituted (EC 2.7.8.12), no gene assigned.
- Isoheptadecanoyllipoteichoic acid (n=24), linked, unsubstituted + 24 UDPglucose <-> 24 H+ + Isoheptadecanoyllipoteichoic acid (n=24), linked, glucose substituted + 24 UDP in the cytosol. Isoheptadecanoyl-lipoteichoic acid synthesis n=24 linked glucose substituted, encoded by IGS_RS07530.
- 24 D-alanine + 24 ATP + Isoheptadecanoyllipoteichoic acid (n=24), linked, unsubstituted -> 24 AMP + 24 H2O + Isoheptadecanoyllipoteichoic acid (n=24), linked, D-alanine substituted + 24 Diphosphate in the cytosol. Isoheptadecanoyl-lipoteichoic acid synthesis n=24 unlinked D-alanine substituted, encoded by IGS_RS18370 or IGS_RS23925.
- Isoheptadecanoyllipoteichoic acid (n=24), linked, unsubstituted + 24 UDP-N-acetyl-alpha-D-glucosamine(2-) <-> 24 H+ + Isoheptadecanoyllipoteichoic acid (n=24), linked, N-acetyl-D-glucosamine + 24 UDP in the cytosol. isoheptadecanoyl-lipoteichoic acid synthesis (n=24), linked, N-acetylglucosamine substituted (EC 2.7.8.-), encoded by IGS_RS06405.
- 1,2-Diisopentadecanoyl-sn-glycerol + UDPglucose <-> H+ + Monoglucosyl-1,2 diisopentadecanoylglycerol + UDP in the cytosol. isopentadecanoyl-UDP-glucosyltransferase (monoglucosyl), encoded by IGS_RS10430.
- Monoglucosyl-1,2 diisopentadecanoylglycerol + UDPglucose <-> Diglucosyl-1,2 diisopentadecanoylglycerol + H+ + UDP in the cytosol. isopentadecanoyl-UDP-glucosyltransferase (diglucosyl), encoded by IGS_RS10430.
- 1,2-Diisotetradecanoyl-sn-glycerol + UDPglucose <-> H+ + Monoglucosyl-1,2 diisotetradecanoylglycerol + UDP in the cytosol. isotetradecanoyl-UDP-glucosyltransferase (monoglucosyl), encoded by IGS_RS10430.
- Monoglucosyl-1,2 diisotetradecanoylglycerol + UDPglucose <-> Diglucosyl-1,2 diisotetradecanoylglycerol + H+ + UDP in the cytosol. isotetradecanoyl-UDP-glucosyltransferase (diglucosyl), encoded by IGS_RS10430.
- 1,2-Diisohexadecanoyl-sn-glycerol + UDPglucose <-> H+ + Monoglucosyl-1,2 diisohexadecanoylglycerol + UDP in the cytosol. isohexadecanoyl-UDP-glucosyltransferase (monoglucosyl), encoded by IGS_RS10430.
- Monoglucosyl-1,2 diisohexadecanoylglycerol + UDPglucose <-> Diglucosyl-1,2 diisohexadecanoylglycerol + H+ + UDP in the cytosol. isohexadecanoyl-UDP-glucosyltransferase (diglucosyl), encoded by IGS_RS10430.
- 1,2-Diacyl-sn-glycerol (ditetradecanoyl, n-C14:0) + UDPglucose <-> H+ + Monoglucosyl-1,2 dimyristoylglycerol + UDP in the cytosol. Myristoyl-UDP-glucosyltransferase monoglucosyl, encoded by IGS_RS10430.
- Monoglucosyl-1,2 dimyristoylglycerol + UDPglucose <-> Diglucosyl-1,2 dimyristoylglycerol + H+ + UDP in the cytosol. Myristoyl-UDP-glucosyltransferase diglucosyl, encoded by IGS_RS10430.
- D-Glucosamine 1-phosphate <-> D-Glucosamine 6-phosphate in the cytosol. phosphoglucosamine mutase (EC 5.4.2.10), encoded by 1053214.3.1724_3.peg.
- 1,2-Diacyl-sn-glycerol (dihexadecanoyl, n-C16:0) + UDPglucose <-> H+ + Monoglucosyl-1,2 dipalmitoylglycerol + UDP in the cytosol. Palmitoyl-UDP-glucosyltransferase monoglucosyl, encoded by IGS_RS10430.
- Monoglucosyl-1,2 dipalmitoylglycerol + UDPglucose <-> Diglucosyl-1,2 dipalmitoylglycerol + H+ + UDP in the cytosol. Palmitoyl-UDP-glucosyltransferase diglucosyl, encoded by IGS_RS10430.
- Glycerol 3-phosphate + Stearoyl-CoA (n-C18:0CoA) -> 1-octadecanoyl-sn-glycerol 3-phosphate + CoA in the cytosol. Stearoyl-glycerol-3-phosphate O-acyltransferase, encoded by (WP_000610862.1 or WP_000258965.1) or (IGS_RS13485 and IGS_RS14820).
- 1,2-Diacyl-sn-glycerol (dioctadecanoyl, n-C18:0) + UDPglucose -> H+ + Monoglucosyl-1,2 distearoylglycerol + UDP in the cytosol. Stearoyl-UDP-glucosyltransferase monoglucosyl, encoded by IGS_RS10430.
- Monoglucosyl-1,2 distearoylglycerol + UDPglucose -> Diglucosyl-1,2 distearoylglycerol + H+ + UDP in the cytosol. Stearoyl-UDP-glucosyltransferase diglucosyl, encoded by IGS_RS10430.
- 24 CDPglycerol + Diglucosyl-1,2 distearoylglycerol <-> 24 CMP + 24 H+ + Stearoyllipoteichoic acid (n=24), linked, unsubstituted in the cytosol. stearoyl-lipoteichoic acid synthesis (n=24), linked, unsubstituted (EC 2.7.8.12), no gene assigned.
- Stearoyllipoteichoic acid (n=24), linked, unsubstituted + 24 UDPglucose <-> 24 H+ + Stearoyllipoteichoic acid (n=24), linked, glucose substituted + 24 UDP in the cytosol. Stearoyl-lipoteichoic acsd synthesis n=24 linked glucose substituted, encoded by IGS_RS07530.
- 24 D-alanine + 24 ATP + Stearoyllipoteichoic acid (n=24), linked, unsubstituted -> 24 AMP + 24 H2O + 24 Diphosphate + Stearoyllipoteichoic acid (n=24), linked, D-alanine substituted in the cytosol. Stearoyl-lipoteichoic acid synthesis n=24 unlinked D-alanine substituted, encoded by IGS_RS23925 or IGS_RS18370.
- Stearoyllipoteichoic acid (n=24), linked, unsubstituted + 24 UDP-N-acetyl-alpha-D-glucosamine(2-) <-> 24 H+ + Stearoyllipoteichoic acid (n=24), linked, N-acetyl-D-glucosamine + 24 UDP in the cytosol. stearoyl-lipoteichoic acid synthesis (n=24), linked, N-acetylglucosamine substituted (EC 2.7.8.-), encoded by IGS_RS06405.
- Glycerol 3-phosphate + Tetradecanoyl-CoA (n-C14:0CoA) <-> 1-tetradecanoyl-sn-glycerol 3-phosphate + CoA in the cytosol. Tetradecanoyl-CoA(myristoyl)-glycerol-3-phosphate O-acyltransferase, encoded by (WP_000258965.1 or WP_000610862.1) or (IGS_RS13485 and IGS_RS14820).
- dTDP-4-dehydro-6-deoxy-alpha-D-glucose(2-) -> dTDP-4-dehydro-6-deoxy-L-mannose(2-) in the cytosol. DTDP-4-Dehydrorhamnose 3, 5-Epimerase (EC 5.1.3.13), encoded by IGS_RS23185 or WP_000451992.1.
- 24 CDPglycerol + Diglucosyl-1,2 dianteisoheptadecanoylglycerol <-> Anteisoheptadecanoyllipoteichoic acid (n=24), linked, unsubstituted + 24 CMP + 24 H+ in the cytosol. anteisoheptadecanoyl-lipoteichoic acid synthesis (n=24), linked, unsubstituted (EC 2.7.8.12), no gene assigned.
- Anteisoheptadecanoyllipoteichoic acid (n=24), linked, unsubstituted + 24 UDPglucose <-> Anteisoheptadecanoyllipoteichoic acid (n=24), linked, glucose substituted + 24 H+ + 24 UDP in the cytosol. Anteisoheptadecanoyl-lipoteichoic acid synthesis n=24 linked glucose substituted, encoded by IGS_RS07530.
- Anteisoheptadecanoyllipoteichoic acid (n=24), linked, unsubstituted + 24 D-alanine + 24 ATP -> Anteisoheptadecanoyllipoteichoic acid (n=24), linked, D-alanine substituted + 24 AMP + 24 H2O + 24 Diphosphate in the cytosol. Anteisoheptadecanoyl-lipoteichoic acid synthesis n=24 unlinked D-alanine substituted, encoded by IGS_RS23925 or IGS_RS18370.
- Anteisoheptadecanoyllipoteichoic acid (n=24), linked, unsubstituted + 24 UDP-N-acetyl-alpha-D-glucosamine(2-) <-> Anteisoheptadecanoyllipoteichoic acid (n=24), linked, N-acetyl-D-glucosamine + 24 H+ + 24 UDP in the cytosol. anteisoheptadecanoyl-lipoteichoic acid synthesis (n=24), linked, N-acetylglucosamine substituted (EC 2.7.8.-), encoded by IGS_RS06405.
- Myristoyllipoteichoic acid (n=24), linked, unsubstituted + 24 UDPglucose <-> 24 H+ + Myristoyllipoteichoic acid (n=24), linked, glucose substituted + 24 UDP in the cytosol. Myristoyl-lipoteichoic acid synthesis n=24 linked glucose substituted, encoded by IGS_RS07530.
- Palmitoyllipoteichoic acid (n=24), linked, unsubstituted + 24 UDPglucose <-> 24 H+ + Palmitoyllipoteichoic acid (n=24), linked, glucose substituted + 24 UDP in the cytosol. Palmitoyl-lipoteichoic acid synthesis n=24 linked glucose substituted, encoded by IGS_RS07530.
- Anteisopentadecanoyllipoteichoic acid (n=24), linked, unsubstituted + 24 UDPglucose <-> Anteisopentadecanoyllipoteichoic acid (n=24), linked, glucose substituted + 24 H+ + 24 UDP in the cytosol. Anteisopentadecanoyl-lipoteichoic acid synthesis n=24 linked glucose substituted, encoded by IGS_RS07530.
- Isotetradecanoyllipoteichoic acid (n=24), linked, unsubstituted + 24 UDPglucose <-> 24 H+ + Isotetradecanoyllipoteichoic acid (n=24), linked, glucose substituted + 24 UDP in the cytosol. Isotetradecanoyl-lipoteichoic acid synthesis n=24 linked glucose substituted, encoded by IGS_RS07530.
- Isopentadecanoyllipoteichoic acid (n=24), linked, unsubstituted + 24 UDPglucose <-> 24 H+ + Isopentadecanoyllipoteichoic acid (n=24), linked, glucose substituted + 24 UDP in the cytosol. Isopentadecanoyl-lipoteichoic acid synthesis n=24 linked glucose substituted, encoded by IGS_RS07530.
- Isohexadecanoyllipoteichoic acid (n=24), linked, unsubstituted + 24 UDPglucose <-> 24 H+ + Isohexadecanoyllipoteichoic acid (n=24), linked, glucose substituted + 24 UDP in the cytosol. Isohexadecanoyl-lipoteichoic acid synthesis n=24 linked glucose substituted, encoded by IGS_RS07530.
- 24 D-alanine + 24 ATP + Myristoyllipoteichoic acid (n=24), linked, unsubstituted -> 24 AMP + 24 H2O + Myristoyllipoteichoic acid (n=24), linked, D-alanine substituted + 24 Diphosphate in the cytosol. Myristoyl-lipoteichoic acid synthesis n=24 unlinked D-alanine substituted, encoded by IGS_RS18370 or IGS_RS23925.
- 24 D-alanine + 24 ATP + Palmitoyllipoteichoic acid (n=24), linked, unsubstituted -> 24 AMP + 24 H2O + Palmitoyllipoteichoic acid (n=24), linked, D-alanine substituted + 24 Diphosphate in the cytosol. Palmitoyl-lipoteichoic acid synthesis n=24 unlinked D-alanine substituted, encoded by IGS_RS23925 or IGS_RS18370.
- Anteisopentadecanoyllipoteichoic acid (n=24), linked, unsubstituted + 24 D-alanine + 24 ATP -> Anteisopentadecanoyllipoteichoic acid (n=24), linked, D-alanine substituted + 24 AMP + 24 H2O + 24 Diphosphate in the cytosol. Anteisopentadecanoyl-lipoteichoic acid synthesis n=24 unlinked D-alanine substituted, encoded by IGS_RS23925 or IGS_RS18370.
- 24 D-alanine + 24 ATP + Isotetradecanoyllipoteichoic acid (n=24), linked, unsubstituted -> 24 AMP + 24 H2O + Isotetradecanoyllipoteichoic acid (n=24), linked, D-alanine substituted + 24 Diphosphate in the cytosol. Isotetradecanoyl-lipoteichoic acid synthesis n=24 unlinked D-alanine substituted, encoded by IGS_RS23925 or IGS_RS18370.
- 24 D-alanine + 24 ATP + Isopentadecanoyllipoteichoic acid (n=24), linked, unsubstituted -> 24 AMP + 24 H2O + Isopentadecanoyllipoteichoic acid (n=24), linked, D-alanine substituted + 24 Diphosphate in the cytosol. Isopentadecanoyl-lipoteichoic acid synthesis n=24 unlinked D-alanine substituted, encoded by IGS_RS23925 or IGS_RS18370.
- 24 D-alanine + 24 ATP + Isohexadecanoyllipoteichoic acid (n=24), linked, unsubstituted -> 24 AMP + 24 H2O + Isohexadecanoyllipoteichoic acid (n=24), linked, D-alanine substituted + 24 Diphosphate in the cytosol. Isohexadecanoyl-lipoteichoic acid synthesis n=24 unlinked D-alanine substituted, encoded by IGS_RS18370 or IGS_RS23925.
- Myristoyllipoteichoic acid (n=24), linked, unsubstituted + 24 UDP-N-acetyl-alpha-D-glucosamine(2-) <-> 24 H+ + Myristoyllipoteichoic acid (n=24), linked, N-acetyl-D-glucosamine + 24 UDP in the cytosol. myristoyl-lipoteichoic acid synthesis (n=24), linked, N-acetylglucosamine substituted (EC 2.7.8.-), encoded by IGS_RS06405.
- Palmitoyllipoteichoic acid (n=24), linked, unsubstituted + 24 UDP-N-acetyl-alpha-D-glucosamine(2-) <-> 24 H+ + Palmitoyllipoteichoic acid (n=24), linked, N-acetyl-D-glucosamine + 24 UDP in the cytosol. palmitoyl-lipoteichoic acid synthesis (n=24), linked, N-acetylglucosamine substituted (EC 2.7.8.-), encoded by IGS_RS06405.
- Anteisopentadecanoyllipoteichoic acid (n=24), linked, unsubstituted + 24 UDP-N-acetyl-alpha-D-glucosamine(2-) <-> Anteisopentadecanoyllipoteichoic acid (n=24), linked, N-acetyl-D-glucosamine + 24 H+ + 24 UDP in the cytosol. anteisopentadecanoyl-lipoteichoic acid synthesis (n=24), linked, N-acetylglucosamine substituted (EC 2.7.8.-), encoded by IGS_RS06405.
- Isotetradecanoyllipoteichoic acid (n=24), linked, unsubstituted + 24 UDP-N-acetyl-alpha-D-glucosamine(2-) <-> 24 H+ + Isotetradecanoyllipoteichoic acid (n=24), linked, N-acetyl-D-glucosamine + 24 UDP in the cytosol. isotetradecanoyl-lipoteichoic acid synthesis (n=24), linked, N-acetylglucosamine substituted (EC 2.7.8.-), encoded by IGS_RS06405.
- Isopentadecanoyllipoteichoic acid (n=24), linked, unsubstituted + 24 UDP-N-acetyl-alpha-D-glucosamine(2-) <-> 24 H+ + Isopentadecanoyllipoteichoic acid (n=24), linked, N-acetyl-D-glucosamine + 24 UDP in the cytosol. isopentadecanoyl-lipoteichoic acid synthesis (n=24), linked, N-acetylglucosamine substituted (EC 2.7.8.-), encoded by IGS_RS06405.
- Isohexadecanoyllipoteichoic acid (n=24), linked, unsubstituted + 24 UDP-N-acetyl-alpha-D-glucosamine(2-) <-> 24 H+ + Isohexadecanoyllipoteichoic acid (n=24), linked, N-acetyl-D-glucosamine + 24 UDP in the cytosol. isohexadecanoyl-lipoteichoic acid synthesis (n=24), linked, N-acetylglucosamine substituted (EC 2.7.8.-), encoded by IGS_RS06405.
- H+ + NADPH + UDP-N-acetyl-3-O-(1-carboxyvinyl)-D-glucosamine -> NADP+ + UDP-N-acetylmuramate in the cytosol. UDP-N-acetylenolpyruvoylglucosamine reductase (EC 1.1.1.158), encoded by IGS_RS25270 or IGS_RS13195 or IGS_RS05740 or WP_001057093.1 or WP_000946323.1 or WP_000437043.1.
- L-alanine + ATP + UDP-N-acetylmuramate -> ADP + H+ + phosphate + UDP-N-acetylmuramoyl-L-alanine in the cytosol. UDP-N-acetylmuramoyl-L-alanine synthetase (EC 6.3.2.8), encoded by IGS_RS03760 or WP_000012486.1.
- ATP + D-Glutamate + UDP-N-acetylmuramoyl-L-alanine -> ADP + H+ + phosphate + UDP-N-acetylmuramoyl-L-alanyl-D-glutamate in the cytosol. UDP-N-acetylmuramoyl-L-alanyl-D-glutamate synthetase (EC 6.3.2.9), encoded by IGS_RS13180 or WP_000860123.1.
- ATP + L-lysine + UDP-N-acetylmuramoyl-L-alanyl-D-glutamate <-> ADP + H+ + phosphate + UDP-N-acetylmuramoyl-L-alanyl-alpha-D-glutamyl-L-lysine in the cytosol. UDP-N-acetylmuramoyl-L-alanyl-D-glutamate:L-lysine ligase, encoded by WP_001206420.1 or IGS_RS01690.
- meso-2,6-Diaminoheptanedioate + ATP + UDP-N-acetylmuramoyl-L-alanyl-D-glutamate -> ADP + H+ + phosphate + UDP-N-acetylmuramoyl-L-alanyl-D-gamma-glutamyl-meso-2,6-diaminopimelate in the cytosol. UDP-N-acetylmuramoyl-L-alanyl-D-glutamyl-meso-2,6-diaminopimelate synthetase (EC 6.3.2.13), encoded by WP_002080537.1 or IGS_RS13170 or IGS_RS19555 or IGS_RS19550.
- D-Alanyl-D-alanine + ATP + UDP-N-acetylmuramoyl-L-alanyl-D-gamma-glutamyl-meso-2,6-diaminopimelate -> ADP + H+ + phosphate + UDP-N-acetylmuramoyl-L-alanyl-D-glutamyl-meso-2,6-diaminopimeloyl-D-alanyl-D-alanine in the cytosol. UDP-N-acetylmuramoyl-L-alanyl-D-glutamyl-meso-2,6-diaminopimeloyl-D-alanyl-D-alanine synthetase (EC 6.3.2.15), no gene assigned.
- Farnesyl diphosphate + 8 Isopentenyl diphosphate -> 8 Diphosphate + Undecaprenyl diphosphate in the cytosol. Undecaprenyl diphosphate synthase (EC 2.5.1.31), encoded by IGS_RS13635.
- 2-Octaprenyl-6-methoxy-1,4-benzoquinone + S-Adenosyl-L-methionine -> 2-Octaprenyl-3-methyl-6-methoxy-1,4-benzoquinone + S-Adenosyl-L-homocysteine + H+ in the cytosol. URFGTT (EC 2.1.1.-), encoded by 1053214.3.4852_13.peg or 1053214.3.5367_13.peg.

Genes: IGS_RS06405, WP_000960297.1, IGS_RS21735, IGS_RS23935, IGS_RS23940, WP_000807310.1, WP_001288604.1, IGS_RS23930, IGS_RS27770, IGS_RS18370, IGS_RS23925, WP_001206420.1, IGS_RS01690, IGS_RS13175, WP_000893058.1, WP_000625677.1, IGS_RS09415, 1053214.3.1616_5_4.peg, IGS_RS14205, WP_000610862.1, WP_000258965.1, IGS_RS14820, IGS_RS13485, IGS_RS10430, IGS_RS20530, IGS_RS07300, IGS_RS24845, IGS_RS24365, IGS_RS22450, 1053214.3.1724_3.peg, IGS_RS07530, WP_000731014.1, IGS_RS23185, WP_000451992.1, WP_002080537.1, IGS_RS13170, IGS_RS19555, IGS_RS19550, IGS_RS01630, WP_000724749.1, WP_001265415.1, IGS_RS13190, IGS_RS13180, WP_000860123.1, IGS_RS03760, WP_000012486.1, IGS_RS25270, IGS_RS13195, IGS_RS05740, WP_001057093.1, WP_000946323.1, WP_000437043.1, WP_001104267.1, IGS_RS24000, IGS_RS19000, WP_000796248.1, WP_001104979.1, WP_000010588.1, IGS_RS11330, IGS_RS13635, 1053214.3.4852_13.peg, 1053214.3.5367_13.peg

Subsystem: Cell wall biosynthesis